One subsystem of AGORA2 Lactobacillus acidophilus La 14, a genome-scale metabolic model of Lactobacillus acidophilus La 14, version 2.01: 6 reactions and 3 genes.
Reactions are grouped by the subsystem they have in other AGORA2 strains.

1. 1-deoxy-D-xylulose 5-phosphate synthase, EC 4.1.3.37
   Glyceraldehyde 3-phosphate + H+ + Pyruvate => CO2 + 1-deoxy-D-xylulose 5-phosphate  (cytoplasm)
   Genes: 1314884.3.343.peg

2. Hexaprenyl-pyrophosphate-synthase, EC 2.5.1.83
   Farnesyl diphosphate + 3 Isopentenyl diphosphate => all-trans-Hexaprenyl diphosphate + 3 Diphosphate  (cytoplasm)

3. trans-hexaprenyltranstransferase, EC 2.5.1.30
   all-trans-Hexaprenyl diphosphate + Isopentenyl diphosphate => all-trans-Heptaprenyl diphosphate + Diphosphate  (cytoplasm)

4. all-trans-Heptaprenyltransferase, EC 2.5.1.90
   all-trans-Heptaprenyl diphosphate + Isopentenyl diphosphate => all-trans-Octaprenyl diphosphate + Diphosphate  (cytoplasm)

5. dimethylallyl-diphosphate:leachianone-G 2-dimethylallyltransferase
   Dimethylallyl diphosphate + Leachianone G <=> Diphosphate + Sophoraflavanone G  (cytoplasm)
   Genes: LA14_RS07415

6. S-prenyl-L-cysteine:oxygen oxidoreductase
   H2O + O2 + Prenyl-L-cysteine => L-cysteine + Hydrogen peroxide + Prenal  (cytoplasm)
   Genes: msrA [WP_003547717.1]

Genes: 1314884.3.343.peg, LA14_RS07415, msrA

Subsystem: Terpenoid backbone biosynthesis